A KEGG organism pathway
Organism: Staphylococcus aureus CA-347 (MRSA) (Prokaryotes > Bacteria > Bacilli > Staphylococcus)
Genes are placed on KEGG's reference pathway by orthology. The organism may not use every step.

Genes
- folA (CA347_1364): dihydrofolate reductase [K00287; EC 1.5.1.3]
- thyA (CA347_1365): thymidylate synthase [K00560; EC 2.1.1.45]
- glyA (CA347_2192): serine hydroxymethyltransferase [K00600; EC 2.1.2.1]
- CA347_1546: 5-formyltetrahydrofolate cyclo-ligase [K01934; EC 6.3.3.2]

This pathway is Folate transport and metabolism - Staphylococcus aureus CA-347 (MRSA).
KEGG pathway sauc04981
Class: Organismal Systems > Digestive system
